KBase model GCF_000253035.1: genome-scale metabolic model of Parachlamydia acanthamoebae UV-7

The model has 898 reactions, 887 metabolites and 507 genes. Metabolites by compartment: cytosol 815, extracellular space 72.
The model file names no subsystems; reactions are grouped by the subsystem or pathway that their identifiers have in BiGG, VMH, KEGG or MetaCyc, so a group may be only a fragment of its pathway.

Subsystems (reactions, genes):
- Reactions with no subsystem: 188, 158
- Exchange and demand reactions: 75, 0
- Transport: 47, 43
- Glycerophospholipid metabolism: 42, 10
- Pyrimidine metabolism: 35, 23
- Fatty acid biosynthesis: 29, 23
- Purine metabolism: 26, 12
- Porphyrin and chlorophyll metabolism: 22, 13
- Glycolysis / Gluconeogenesis: 19, 21
- Valine, leucine and isoleucine degradation: 18, 8
- Fatty acid elongation: 18, 3
- Arginine and proline metabolism: 18, 11
- Lipopolysaccharide biosynthesis: 18, 9
- Transport, Inner Membrane: 18, 10
- Folate biosynthesis: 14, 9
- Ubiquinone and other terpenoid-quinone biosynthesis: 14, 9
- Glycine, serine and threonine metabolism: 13, 13
- Alanine, aspartate and glutamate metabolism: 13, 14
- Terpenoid backbone biosynthesis: 12, 8
- Citrate cycle (TCA cycle): 11, 11
- Amino sugar and nucleotide sugar metabolism: 11, 12
- Phenylalanine, tyrosine and tryptophan biosynthesis: 11, 5
- Pentose phosphate pathway: 10, 10
- Nicotinate and nicotinamide metabolism: 10, 7
- Lipopolysaccharide Biosynthesis / Recycling: 10, 0
- Riboflavin metabolism: 9, 5
- Pantothenate and CoA biosynthesis: 9, 2
- Propanoate metabolism: 9, 5
- Lysine biosynthesis: 8, 4
- Fatty Acid Degradation: 7, 4
- Cysteine and methionine metabolism: 7, 4
- Glyoxylate and dicarboxylate metabolism: 6, 4
- Starch and sucrose metabolism: 6, 4
- Inorganic Ion Transport and Metabolism: 6, 10
- Cofactor and Prosthetic Group Biosynthesis: 5, 6
- Peptidoglycan biosynthesis: 5, 3
- Streptomycin biosynthesis: 5, 6
- One carbon pool by folate: 5, 2
- Thiamine metabolism: 5, 4
- Pyruvate metabolism: 5, 6
- Oxidative Phosphorylation: 4, 12
- Vitamin B6 metabolism: 4, 4
- Histidine metabolism: 4, 4
- Nitrogen metabolism: 3, 3
- Carbon fixation in photosynthetic organisms: 3, 3
- beta-Alanine metabolism: 3, 2
- Lysine degradation: 3, 4
- D-Glutamine and D-glutamate metabolism: 3, 3
- Biotin metabolism: 3, 3
- Tryptophan metabolism: 3, 0
- Lipid A-core biosynthesis (E. coli K-12): 2, 2
- Transport, extracellular: 2, 1
- Transport, Vacuolar: 2, 3
- Inositol phosphate metabolism: 2, 2
- superpathway of chorismate metabolism: 2, 2
- Citric Acid Cycle: 2, 3
- Glutathione metabolism: 2, 4
- Phenylalanine metabolism: 2, 1
- D-Alanine metabolism: 2, 1
- long-chain fatty acid activation: 2, 3
- Alternate Carbon Metabolism: 2, 1
- Fatty acid synthesis: 2, 0
- Biosynthesis of siderophore group nonribosomal peptides: 1, 1
- superpathway of (Kdo)2-lipid A biosynthesis: 1, 1
- Methionine Metabolism: 1, 1
- Taurine and hypotaurine metabolism: 1, 1
- poly(ribitol phosphate) wall teichoic acid biosynthesis I (B. subtilis): 1, 1
- superpathway of phospholipid biosynthesis I (bacteria): 1, 3
- Lipoic acid metabolism: 1, 1
- superoxide radicals degradation: 1, 3
- Methane metabolism: 1, 1
- Galactose metabolism: 1, 3
- Oxidoreduction of electron transfer metabolites: 1, 14
- rubber biosynthesis: 1, 1
- Lipids: 1, 1
- Valine, leucine and isoleucine biosynthesis: 1, 1
- heterolactic fermentation: 1, 1
- ATP biosynthesis: 1, 5
- Butanoate metabolism: 1, 3
- aerobic respiration I (cytochrome c): 1, 3
- Benzoate degradation: 1, 1
- pyruvate fermentation to hexanol (engineered): 1, 1
- pyruvate to cytochrome bo oxidase electron transfer: 1, 1
- Valine, leucine, and isoleucine metabolism: 1, 1
- Carbon fixation pathways in prokaryotes: 1, 3
- Glycerolipid metabolism: 1, 4
- superpathway of cytosolic glycolysis (plants), pyruvate dehydrogenase and TCA cycle: 1, 4
- Channel-type facilitator: 1, 2
- trehalose biosynthesis I: 1, 1
- Nucleotide Metabolism: 1, 1
- arsenic detoxification (mammals): 1, 2
- Transport, Outer Membrane Porin: 1, 1
- Sulfur metabolism: 1, 1
- pyruvate fermentation to ethanol II: 1, 1
- pentose phosphate pathway (oxidative branch) I: 1, 1
- Fatty acid activation: 1, 3
- Synthesis and degradation of ketone bodies: 1, 0
- L-proline biosynthesis II (from arginine): 1, 0
- Fructose and mannose metabolism: 1, 0
- Teichoic acid biosynthesis: 1, 0
- Cyanoamino acid metabolism: 1, 0
- L-lysine biosynthesis I: 1, 0
- Nucleotides and nucleic acids: 1, 0
- Toluene degradation: 1, 0

Biomass reaction GramNegativeBiomass auto biomass: 35.5403 H2O + 40.1102 ATP + 0.00309647 NAD + 0.00309647 NADP + 0.00309647 CoA + 0.00309647 FAD + 0.00309647 Pyridoxal phosphate + 0.00309647 S-Adenosyl-L-methionine + 0.219088 L-Glutamate + 0.00309647 Heme + 0.00309647 Mn2+ + 0.50987 Glycine + 0.00309647 Zn2+ + 0.427934 L-Alanine + 0.135407 GTP + 0.285438 L-Lysine + 0.200831 L-Aspartate + 0.00309647 GSH + 0.00309647 Sulfate + 0.246697 L-Arginine + 0.0841036 CTP + 0.219088 L-Glutamine + 0.179456 L-Serine + 0.00309647 TPP + 0.00309647 Cu2+ + 0.127801 L-Methionine + 0.0908319 UTP + 0.00309647 Ca2+ + 0.0472019 L-Tryptophan + 0.154519 L-Phenylalanine + 0.120677 L-Tyrosine + 0.0761465 L-Cysteine + 0.00309647 Tetrahydrofolate + 0.00309647 Cl- + 0.375389 L-Leucine + 0.0195474 dATP + 0.00309647 Putrescine + 0.0792636 L-Histidine + 0.184355 L-Proline + 0.200831 L-Asparagine + 0.00309647 Co2+ + 0.352233 L-Valine + 0.211073 L-Threonine + 0.00309647 Calomide + 0.00309647 10-Formyltetrahydrofolate + 0.00309647 K+ + 0.00309647 Riboflavin + 0.0124975 dGTP + 0.00309647 Mg + 0.00309647 Spermidine + 0.241799 L-Isoleucine + 0.00309647 5-Methyltetrahydrofolate + 0.0124975 dCTP + 0.0195474 TTP + 0.00309647 Siroheme + 0.0250106 Bactoprenyl diphosphate + 0.00309647 Fe2+ + 0.00309647 fe3 + 0.00309647 ACP + 0.00309647 2-Demethylmenaquinone 8 + 0.0250106 core oligosaccharide lipid A + 0.00309647 Menaquinone 8 + 0.010648 phosphatidylethanolamine dioctadecanoyl + 0.010648 Phosphatidylglycerol dioctadecanoyl + 0.00309647 Ubiquinone-8 + 0.0250106 Peptidoglycan polymer (n subunits) + 0.010648 Diisoheptadecanoylphosphatidylethanolamine + 0.010648 Dianteisoheptadecanoylphosphatidylethanolamine + 0.010648 Diisoheptadecanoylphosphatidylglycerol + 0.010648 Dianteisoheptadecanoylphosphatidylglycerol + 0.010648 Stearoylcardiolipin (B. subtilis) + 0.010648 Isoheptadecanoylcardiolipin (B. subtilis) + 0.010648 Anteisoheptadecanoylcardiolipin (B. subtilis) + Protein biosynthesis + DNA replication + RNA transcription => 40 ADP + 39.9969 Phosphate + 0.484608 PPi + 40 H+ + 0.00309647 Dimethylbenzimidazole + 0.00309647 Cobinamide + Biomass + 0.00309647 apo-ACP + 0.0250106 Peptidoglycan polymer (n-1 subunits)